One subsystem of HepG2model_modified (SysBioChalmers/EnzymeConstrained_humanModels), a genome-scale metabolic model of an organism or community that the file does not name: 6 reactions and 9 genes.

reaction | equation | compartment | EC | gene rule | PMID
Alpha-Galactosidase | globotriaosylceramide + H2O → galactose + LacCer pool | cytosol | 3.2.1.22 | GLA | -
Beta-N-Acetylhexosaminidase | globoside + H2O → globotriaosylceramide + N-acetylgalactosamine | cytosol | 3.2.1.52 | HEXB or HEXDC or HEXA | -
HMR 0809 | globoside + UDP-galactose → galactosylgloboside + UDP | cytosol | 2.4.1.- | - | -
Beta-Galactoside Alpha-2, 3-Sialyltransferase | CMP-N-acetylneuraminate + galactosylgloboside → CMP + monosialylgalactosylgloboside | cytosol | 2.4.99.4 | ST3GAL1 or ST3GAL4 or ST3GAL2 | -
Globoside Alpha-N-Acetylgalactosaminyltransferase | globoside + UDP-N-acetyl-D-galactosamine → IV3GalNAca-Gb4Cer + UDP | cytosol | 2.4.1.88 | GBGT1 | -
Alpha-N-Acetylgalactosaminidase | H2O + IV3GalNAca-Gb4Cer → globoside + N-acetylgalactosamine | cytosol | 3.2.1.49 | NAGA | -

Subsystem: Glycosphingolipid biosynthesis-globo series